One subsystem of YL44 (AGStecher/OMM12-Resource), a genome-scale metabolic model of Akkermansia muciniphila: 59 reactions and 9 genes.

1. L-Leucine:2-oxoglutarate aminotransferase, EC 2.6.1.42
   2-Oxoglutarate + L-Leucine <=> L-Glutamate + 4MOP  (cytosol)
   Genes: QQR32849_1

2. L-Valine:2-oxoglutarate aminotransferase, EC 2.6.1.42
   2-Oxoglutarate + L-Valine <=> L-Glutamate + 3-Methyl-2-oxobutanoate  (cytosol)
   Genes: QQR32849_1

3. L-Isoleucine:2-oxoglutarate aminotransferase, EC 2.6.1.42
   2-Oxoglutarate + L-Isoleucine <=> L-Glutamate + 3MOP  (cytosol)
   Genes: QQR32849_1

4. (S)-3-methyl-2-oxopentanoate:NAD+ 2-oxidoreductase (CoA-methylbutanoylating), EC 1.2.1.25
   NAD + CoA + 3MOP => CO2 + NADH + 2-Methylbutyryl-CoA  (cytosol)
   Genes: QQR33044_1

5. 3-methyl-2-oxobutanoate:NAD+ oxidoreductase (CoA-mehtylpropanoylating), EC 1.2.1.25
   NAD + CoA + 3-Methyl-2-oxobutanoate => CO2 + NADH + Isobutyryl-CoA  (cytosol)
   Genes: QQR33044_1

6. 4-methyl-2-oxopentanoate:NAD+ oxidoreductase (CoA-mehtylpropanoylating), EC 1.2.1.25
   NAD + CoA + 4MOP => CO2 + NADH + Isovaleryl-CoA  (cytosol)
   Genes: QQR33044_1

7. Dodecanoyl-[acyl-carrier protein]:malonyl-CoA C-acyltransferase(decarboxylating, oxoacyl- and enoyl-reducing), EC 2.3.1.86
   H+ + NADH + (2E)-Dodecenoyl-[acp] => NAD + Dodecanoyl-ACP  (cytosol)
   Genes: QQR33138_1 or QQR33716_1 or QQR34370_1

8. dodecanoyl-[acyl-carrier-protein]:malonyl-[acyl-carrier-protein] C-acyltransferase (decarboxylating), EC 2.3.1.179, 2.3.1.41
   H+ + Dodecanoyl-ACP + Malonyl-acyl-carrierprotein- => CO2 + 3-oxotetradecanoyl-acp + ACP  (cytosol)
   Genes: QQR33138_1 or QQR33465_1 or QQR34370_1

9. Dodecanoyl-[acyl-carrier-protein] hydrolase, EC 3.1.2.21
   H2O + Dodecanoyl-ACP => H+ + ACP + ddca  (cytosol)
   Genes: QQR33034_1 or QQR34396_1

10. (3R)-3-Hydroxybutanoyl-[acyl-carrier-protein] hydro-lyase, EC 4.2.1.59, 4.2.1.58, 4.2.1.60, 4.2.1.61
   (R)-3-Hydroxybutanoyl-[acyl-carrier protein] => H2O + But-2-enoyl-[acyl-carrier protein]  (cytosol)
   Genes: QQR33999_1

11. Butyryl-[acyl-carrier protein]:malonyl-CoA C-acyltransferase(decarboxylating, oxoacyl- and enoyl-reducing), EC 2.3.1.86
   H+ + NADH + But-2-enoyl-[acyl-carrier protein] => NAD + Butyryl-ACP  (cytosol)
   Genes: QQR33138_1 or QQR33716_1 or QQR34370_1

12. butyryl-[acyl-carrier protein]:malonyl-[acyl-carrier-protein] C-acyltransferase (decarboxylating), EC 2.3.1.179, 2.3.1.41
   H+ + Butyryl-ACP + Malonyl-acyl-carrierprotein- => CO2 + 3-Oxohexanoyl-[acp] + ACP  (cytosol)
   Genes: QQR33138_1 or QQR33465_1 or QQR34370_1

13. Butyryl-[acyl-carrier protein]:malonyl-CoA C-acyltransferase(decarboxylating, oxoacyl- and enoyl-reducing and thioester-hydrolysing), EC 1.3.1.39, 1.3.1.10
   H+ + NADPH + But-2-enoyl-[acyl-carrier protein] => NADP + Butyryl-ACP  (cytosol)
   Genes: QQR33716_1

14. 3-hydroxyacyl-[acyl-carrier-protein] dehydratase (n-C4:0), EC 4.2.1.59, 4.2.1.58, 4.2.1.60, 4.2.1.61
   (R)-3-Hydroxyacyl-[acyl-carrier protein] <=> H2O + But-2-enoyl-[acyl-carrier protein]  (cytosol)
   Genes: QQR33999_1

15. (3R)-3-Hydroxybutanoyl-[acyl-carrier-protein] hydro-lyase, EC 4.2.1.59, 4.2.1.58, 4.2.1.60, 4.2.1.61
   D-3-Hydroxyhexanoyl-[acp] <=> H2O + (2E)-Hexenoyl-[acp]  (cytosol)
   Genes: QQR33138_1 or QQR33999_1 or QQR34370_1

16. Hexanoyl-[acyl-carrier protein]:malonyl-CoA C-acyltransferase(decarboxylating, oxoacyl- and enoyl-reducing), EC 2.3.1.86
   H+ + NADH + (2E)-Hexenoyl-[acp] => NAD + Hexanoyl-ACP  (cytosol)
   Genes: QQR33138_1 or QQR33716_1 or QQR34370_1

17. hexanoyl-[acyl-carrier protein]:malonyl-[acyl-carrier-protein] C-acyltransferase (decarboxylating), EC 2.3.1.179, 2.3.1.41
   H+ + Hexanoyl-ACP + Malonyl-acyl-carrierprotein- => CO2 + 3-oxooctanoyl-acp + ACP  (cytosol)
   Genes: QQR33138_1 or QQR33465_1 or QQR34370_1

18. Hexanoyl-[acyl-carrier protein]:oxoacyl- and enoyl-reducing and thioester-hydrolysing), EC 2.3.1.86, 2.3.1.85
   H+ + NADPH + (2E)-Hexenoyl-[acp] => NADP + Hexanoyl-ACP  (cytosol)
   Genes: QQR33138_1 or QQR33716_1

19. (3R)-3-Hydroxypalmitoyl-[acyl-carrier-protein] hydro-lyase, EC 4.2.1.59, 4.2.1.58, 4.2.1.60, 4.2.1.61
   R-3-hydroxypalmitoyl-acyl-carrierprotein- <=> H2O + (2E)-Hexadecenoyl-[acp]  (cytosol)
   Genes: QQR33138_1 or QQR33999_1 or QQR34370_1

20. Hexadecanoyl-[acyl-carrier protein]:malonyl-CoA C-acyltransferase(decarboxylating, oxoacyl- and enoyl-reducing), EC 2.3.1.86
   H+ + NADH + (2E)-Hexadecenoyl-[acp] => NAD + hexadecanoyl-acp  (cytosol)
   Genes: QQR33138_1 or QQR33716_1 or QQR34370_1

21. Hexadecanoyl-[acyl-carrier protein:malonyl-CoA C-acyltransferase(decarboxylating, oxoacyl- and enoyl-reducing and thioester-hydrolysing), EC 2.3.1.86, 2.3.1.85
   H+ + NADPH + (2E)-Hexadecenoyl-[acp] => NADP + hexadecanoyl-acp  (cytosol)
   Genes: QQR33138_1 or QQR33716_1

22. trans hexadecenoyl-[acp] reductase, EC 1.3.1.9
   H+ + NADH + (2E)-Hexadecenoyl-[acp] => NAD + Palmitoyl-ACP  (cytosol)
   Genes: QQR33716_1

23. trans hexadecenoyl-[acp] reductase (NADPH, B-specific), EC 1.3.1.10, 1.3.1.104, 1.3.1.39
   H+ + NADPH + (2E)-Hexadecenoyl-[acp] <=> NADP + Palmitoyl-ACP  (cytosol)
   Genes: QQR33716_1

24. (3R)-3-Hydroxybutanoyl-[acyl-carrier-protein] hydro-lyase, EC 4.2.1.59, 4.2.1.58, 4.2.1.60, 4.2.1.61
   (R)-3-Hydroxydecanoyl-[acyl-carrier protein] <=> H2O + (2E)-Decenoyl-[acp]  (cytosol)
   Genes: QQR33138_1 or QQR33999_1 or QQR34370_1

25. Decanoyl-[acyl-carrier protein]:malonyl-CoA C-acyltransferase(decarboxylating, oxoacyl- and enoyl-reducing), EC 2.3.1.86
   H+ + NADH + (2E)-Decenoyl-[acp] => NAD + Decanoyl-ACP  (cytosol)
   Genes: QQR33138_1 or QQR33716_1 or QQR34370_1

26. Decanoyl-[acyl-carrier protein]:malonyl-[acyl-carrier-protein] C-acyltransferase (decarboxylating), EC 2.3.1.179, 2.3.1.41
   H+ + Decanoyl-ACP + Malonyl-acyl-carrierprotein- => CO2 + 3-oxododecanoyl-acp + ACP  (cytosol)
   Genes: QQR33138_1 or QQR33465_1 or QQR34370_1

27. fatty-acyl-ACP hydrolase, EC 3.1.2.14
   H2O + Decanoyl-ACP => H+ + ACP + Decanoate  (cytosol)

28. Decanoyl-[acyl-carrier protein]:malonyl-CoA C-acyltransferase(decarboxylating, oxoacyl- and enoyl-reducing and thioester-hydrolysing), EC 2.3.1.86, 2.3.1.85
   H+ + NADPH + (2E)-Decenoyl-[acp] => NADP + Decanoyl-ACP  (cytosol)
   Genes: QQR33138_1 or QQR33716_1

29. (3R)-3-Hydroxybutanoyl-[acyl-carrier-protein] hydro-lyase, EC 4.2.1.59, 4.2.1.58, 4.2.1.60, 4.2.1.61
   (R)-3-Hydroxyoctanoyl-[acyl-carrier protein] => H2O + (2E)-Octenoyl-[acp]  (cytosol)
   Genes: QQR33138_1 or QQR33999_1 or QQR34370_1

30. Octanoyl-[acyl-carrier protein]:malonyl-CoA C-acyltransferase(decarboxylating, oxoacyl- and enoyl-reducing), EC 2.3.1.86
   H+ + NADH + (2E)-Octenoyl-[acp] => NAD + Octanoyl-ACP  (cytosol)
   Genes: QQR33138_1 or QQR33716_1 or QQR34370_1

31. Octanoyl-[acyl-carrier protein]:malonyl-[acyl-carrier-protein] C-acyltransferase (decarboxylating), EC 2.3.1.179, 2.3.1.41
   H+ + Octanoyl-ACP + Malonyl-acyl-carrierprotein- => CO2 + 3-oxodecanoyl-acp + ACP  (cytosol)
   Genes: QQR33138_1 or QQR33465_1 or QQR34370_1

32. fatty-acyl-ACP hydrolase, EC 3.1.2.14
   H2O + Octanoyl-ACP => H+ + ACP + octanoate  (cytosol)

33. Octanoyl-[acyl-carrier protein]:malonyl-CoA C-acyltransferase(decarboxylating, oxoacyl- and enoyl-reducing and thioester-hydrolysing), EC 2.3.1.86, 2.3.1.85
   H+ + NADPH + (2E)-Octenoyl-[acp] => NADP + Octanoyl-ACP  (cytosol)
   Genes: QQR33138_1 or QQR33716_1

34. (3R)-3-Hydroxypalmitoyl-[acyl-carrier-protein] hydro-lyase, EC 4.2.1.59, 4.2.1.58, 4.2.1.60, 4.2.1.61
   HMA <=> H2O + (2E)-Tetradecenoyl-[acp]  (cytosol)
   Genes: QQR33138_1 or QQR33999_1 or QQR34370_1

35. Tetradecanoyl-[acyl-carrier protein]:malonyl-CoA C-acyltransferase(decarboxylating, oxoacyl- and enoyl-reducing), EC 2.3.1.86
   H+ + NADH + (2E)-Tetradecenoyl-[acp] => NAD + Myristoyl-ACP  (cytosol)
   Genes: QQR33138_1 or QQR33716_1 or QQR34370_1

36. Tetradecanoyl-[acyl-carrier protein]:malonyl-[acyl-carrier-protein] C-acyltransferase (decarboxylating), EC 2.3.1.179, 2.3.1.41
   H+ + Myristoyl-ACP + Malonyl-acyl-carrierprotein- => CO2 + 3-oxohexadecanoyl-acp + ACP  (cytosol)
   Genes: QQR33138_1 or QQR33465_1 or QQR34370_1

37. fatty-acyl-ACP hydrolase, EC 3.1.2.14
   H2O + Myristoyl-ACP => H+ + ACP + Myristic acid  (cytosol)

38. Tetradecanoyl-[acyl-carrier protein]:malonyl-CoA C-acyltransferase(decarboxylating, oxoacyl- and enoyl-reducing and thioester-hydrolysing), EC 2.3.1.86, 2.3.1.85
   H+ + NADPH + (2E)-Tetradecenoyl-[acp] => NADP + Myristoyl-ACP  (cytosol)
   Genes: QQR33138_1 or QQR33716_1

39. Acyl-[acyl-carrier-protein]:malonyl-[acyl-carrier-protein] C-acyltransferase (decarboxylating), EC 2.3.1.179, 2.3.1.41
   H+ + Malonyl-acyl-carrierprotein- + Acetyl-ACP => CO2 + Acetoacetyl-ACP + ACP  (cytosol)
   Genes: QQR33138_1 or QQR33465_1 or QQR34370_1

40. Dodecanoyl-[acyl-carrier protein]: malonyl-CoA C-acyltransferase(decarboxylating, oxoacyl- and enoyl-reducing and thioester-hydrolysing), EC 2.3.1.86, 2.3.1.85
   H+ + NADPH + (2E)-Dodecenoyl-[acp] => NADP + Dodecanoyl-ACP  (cytosol)
   Genes: QQR33138_1 or QQR33716_1

41. acyl-[acyl-carrier-protein]:NAD+ oxidoreductase, EC 1.3.1.9
   H+ + NADH + trans-2,3-Dehydroacyl-[acyl-carrier protein] => NAD + Acyl-[acyl-carrier protein]  (cytosol)
   Genes: QQR33716_1

42. Acyl-[acyl-carrier protein]:NADP+ oxidoreductase (A-specific), EC 1.3.1.10, 1.3.1.104, 1.3.1.39
   H+ + NADPH + trans-2,3-Dehydroacyl-[acyl-carrier protein] => NADP + Acyl-[acyl-carrier protein]  (cytosol)
   Genes: QQR33716_1

43. (3R)-3-Hydroxypalmitoyl-[acyl-carrier protein] hydro-lyase, EC 4.2.1.59, 4.2.1.58, 4.2.1.60, 4.2.1.61
   R-3-hydroxypalmitoyl-acyl-carrierprotein- <=> H2O + 2-Hexadecenoyl-[acyl-carrier protein]  (cytosol)
   Genes: QQR33999_1

44. rxn07579, EC 1.3.1.9
   H+ + NADH + (2E)-Octadecenoyl-[acp] => NAD + Stearoyl-[acyl-carrier protein]  (cytosol)
   Genes: QQR33716_1

45. RXN-9548, EC 3.1.2.14
   H2O + Stearoyl-[acyl-carrier protein] => H+ + ACP + ocdca  (cytosol)

46. 3-hydroxyacyl-[acyl-carrier-protein] dehydratase (n-C12:1), EC 4.2.1.59, 4.2.1.58, 4.2.1.60, 4.2.1.61
   (R)-3-hydroxy-cis-dodec-5-enoyl-[acyl-carrier protein] => H2O + trans-3-cis-5-dodecenoyl-[acyl-carrier protein]  (cytosol)
   Genes: QQR33999_1

47. enoyl-[acyl-carrier-protein] reductase (NADH) (n-C12:1), EC 1.3.1.9
   H+ + NADH + trans-3-cis-5-dodecenoyl-[acyl-carrier protein] <=> NAD + cis-dodec-5-enoyl-[acyl-carrier protein]  (cytosol)
   Genes: QQR33716_1

48. enoyl-[acyl-carrier-protein] reductase (NADPH) (n-C12:1), EC 1.3.1.39, 1.3.1.10
   H+ + NADPH + trans-3-cis-5-dodecenoyl-[acyl-carrier protein] <=> NADP + cis-dodec-5-enoyl-[acyl-carrier protein]  (cytosol)
   Genes: QQR33716_1

49. 3-hydroxyacyl-[acyl-carrier-protein] dehydratase (n-C14:1), EC 4.2.1.59, 4.2.1.58, 4.2.1.60, 4.2.1.61
   (R)-3-hydroxy-cis-myristol-7-eoyl-[acyl-carrier protein] => H2O + trans-3-cis-7-myristoleoyl-[acyl-carrier protein]  (cytosol)
   Genes: QQR33999_1

50. enoyl-[acyl-carrier-protein] reductase (NADH) (n-C14:1), EC 1.3.1.9
   H+ + NADH + trans-3-cis-7-myristoleoyl-[acyl-carrier protein] <=> NAD + Tetradecenoyl-ACP  (cytosol)
   Genes: QQR33716_1

51. enoyl-[acyl-carrier-protein] reductase (NADPH) (n-C14:1), EC 1.3.1.39, 1.3.1.10
   H+ + NADPH + trans-3-cis-7-myristoleoyl-[acyl-carrier protein] <=> NADP + Tetradecenoyl-ACP  (cytosol)
   Genes: QQR33716_1

52. 3-hydroxyacyl-[acyl-carrier-protein] dehydratase (n-C16:1), EC 4.2.1.59, 4.2.1.58, 4.2.1.60, 4.2.1.61
   (R)-3-hydroxy-cis-palm-9-eoyl-[acyl-carrier protein] => H2O + trans-3-cis-9-palmitoleoyl-[acyl-carrier protein]  (cytosol)
   Genes: QQR33999_1

53. enoyl-[acyl-carrier-protein] reductase (NADH) (n-C16:1), EC 1.3.1.9
   H+ + NADH + trans-3-cis-9-palmitoleoyl-[acyl-carrier protein] <=> NAD + Hexadecenoyl-ACP  (cytosol)
   Genes: QQR33716_1

54. enoyl-[acyl-carrier-protein] reductase (NADPH) (n-C16:1), EC 1.3.1.39, 1.3.1.10
   H+ + NADPH + trans-3-cis-9-palmitoleoyl-[acyl-carrier protein] <=> NADP + Hexadecenoyl-ACP  (cytosol)
   Genes: QQR33716_1

55. 3-hydroxyacyl-[acyl-carrier-protein] dehydratase (n-C18:0), EC 4.2.1.59, 4.2.1.58, 4.2.1.60, 4.2.1.61
   R-3-Hydroxyoctadecanoyl-acyl-carrierprotein- => H2O + trans-octadec-2-enoyl-[acyl-carrier protein]  (cytosol)
   Genes: QQR33999_1

56. 3-hydroxyacyl-[acyl-carrier-protein] dehydratase (n-C18:1), EC 4.2.1.59, 4.2.1.58, 4.2.1.60, 4.2.1.61
   (R)-3-hydroxy-cis-vacc-11-enoyl-[acyl-carrier protein] => H2O + trans-3-cis-11-vacceoyl-[acyl-carrier protein]  (cytosol)
   Genes: QQR33999_1

57. enoyl-[acyl-carrier-protein] reductase (NADH) (n-C18:1), EC 1.3.1.9
   H+ + NADH + trans-3-cis-11-vacceoyl-[acyl-carrier protein] <=> NAD + Octadecenoyl-ACP  (cytosol)
   Genes: QQR33716_1

58. enoyl-[acyl-carrier-protein] reductase (NADPH) (n-C18:1), EC 1.3.1.39, 1.3.1.10
   H+ + NADPH + trans-3-cis-11-vacceoyl-[acyl-carrier protein] <=> NADP + Octadecenoyl-ACP  (cytosol)
   Genes: QQR33716_1

59. fatty-acyl-ACP hydrolase, EC 3.1.2.14
   H2O + Octadecanoyl-ACP => H+ + ACP + ocdca  (cytosol)

Genes: QQR32849_1, QQR33044_1, QQR33138_1, QQR33716_1, QQR34370_1, QQR33999_1, QQR33465_1, QQR33034_1, QQR34396_1

Subsystem: anteiso-branched-chain fatty acid biosynthesis